# Metabolic pathways - Francisella tularensis subsp. holarctica 425 (part 3 of 5)
KEGG pathway ftz01100
Organism: Francisella tularensis subsp. holarctica 425 (Prokaryotes > Bacteria > other Gammaproteobacteria > Francisella)
Projected from a reference pathway through KEGG orthologs, so not all of it need apply to this organism.

Tetrahydrofolate biosynthesis, GTP => THF (module M00126, partly present):
10) From the product of step 8: 6-Hydroxymethyl-7,8-dihydropterin diphosphate <=> Dihydropteroate. 6-Hydroxymethyl-7,8-dihydropterin diphosphate + 4-Aminobenzoate <=> Diphosphate + Dihydropteroate (R03067, EC 2.5.1.15). Catalysed by 2-amino-4-hydroxy-6-hydroxymethyldihydropteridine diphosphokinase / dihydropteroate synthase: folK.
11) Dihydropteroate <=> Dihydrofolate. ATP + Dihydropteroate + L-Glutamate <=> ADP + Orthophosphate + Dihydrofolate (R02237, EC 6.3.2.12, 6.3.2.17). Catalysed by dihydrofolate synthase / folylpolyglutamate synthase: folC (CH68_1416).
12) Dihydrofolate <=> Tetrahydrofolate. Tetrahydrofolate + NAD+ <=> Dihydrofolate + NADH + H+ (R00936, EC 1.5.1.3). Catalysed by dihydrofolate reductase: dfrA (CH68_236). Alternatively: Tetrahydrofolate + NADP+ <=> Dihydrofolate + NADPH + H+ (R00939, EC 1.5.1.3). Catalysed by dihydrofolate reductase: dfrA.

KDO2-lipid A biosynthesis, Raetz pathway, LpxL-LpxM type (module M00060, partly present):
1) UDP-N-acetyl-alpha-D-glucosamine <=> UDP-3-O-(3-hydroxytetradecanoyl)-N-acetylglucosamine. (3R)-3-Hydroxytetradecanoyl-[acyl-carrier protein] + UDP-N-acetyl-alpha-D-glucosamine <=> Acyl-carrier protein + UDP-3-O-(3-hydroxytetradecanoyl)-N-acetylglucosamine (R04567, EC 2.3.1.129). Catalysed by UDP-N-acetylglucosamine acyltransferase: lpxA (CH68_582).
2) UDP-3-O-(3-hydroxytetradecanoyl)-N-acetylglucosamine <=> UDP-3-O-(3-hydroxytetradecanoyl)-D-glucosamine. UDP-3-O-(3-hydroxytetradecanoyl)-N-acetylglucosamine + H2O <=> UDP-3-O-(3-hydroxytetradecanoyl)-D-glucosamine + Acetate (R04587, EC 3.5.1.108). Catalysed by UDP-3-O-[3-hydroxymyristoyl] N-acetylglucosamine deacetylase: lpxC (CH68_2062).
3) UDP-3-O-(3-hydroxytetradecanoyl)-D-glucosamine <=> UDP-2,3-bis(3-hydroxytetradecanoyl)glucosamine. UDP-3-O-(3-hydroxytetradecanoyl)-D-glucosamine + (3R)-3-Hydroxytetradecanoyl-[acyl-carrier protein] <=> UDP-2,3-bis(3-hydroxytetradecanoyl)glucosamine + Acyl-carrier protein (R04550, EC 2.3.1.191). Catalysed by UDP-3-O-[3-hydroxymyristoyl] glucosamine N-acyltransferase: lpxD (CH68_207), lpxD (CH68_580).
4) UDP-2,3-bis(3-hydroxytetradecanoyl)glucosamine <=> Lipid X. UDP-2,3-bis(3-hydroxytetradecanoyl)glucosamine + H2O <=> UMP + Lipid X (R04549, EC 3.6.1.54). Catalysed by UDP-2,3-diacylglucosamine hydrolase: lpxH (CH68_544).
5) UDP-2,3-bis(3-hydroxytetradecanoyl)glucosamine + Lipid X <=> Lipid A disaccharide. UDP-2,3-bis(3-hydroxytetradecanoyl)glucosamine + Lipid X <=> UDP + Lipid A disaccharide (R04606, EC 2.4.1.182). Catalysed by lipid-A-disaccharide synthase: lpxB (CH68_583).
6) Lipid A disaccharide <=> 2,3,2'3'-Tetrakis(3-hydroxytetradecanoyl)-D-glucosaminyl-1,6-beta-D-glucosamine 1,4'-bisphosphate. ATP + Lipid A disaccharide <=> ADP + 2,3,2'3'-Tetrakis(3-hydroxytetradecanoyl)-D-glucosaminyl-1,6-beta-D-glucosamine 1,4'-bisphosphate (R04657, EC 2.7.1.130). Catalysed by tetraacyldisaccharide 4'-kinase: lpxK (CH68_1803).
7) 2,3,2'3'-Tetrakis(3-hydroxytetradecanoyl)-D-glucosaminyl-1,6-beta-D-glucosamine 1,4'-bisphosphate <=> 3-Deoxy-D-manno-octulosonyl-lipid IV(A). 2,3,2'3'-Tetrakis(3-hydroxytetradecanoyl)-D-glucosaminyl-1,6-beta-D-glucosamine 1,4'-bisphosphate + CMP-3-deoxy-D-manno-octulosonate <=> 3-Deoxy-D-manno-octulosonyl-lipid IV(A) + CMP (R04658, EC 2.4.99.12). Catalysed by 3-deoxy-D-manno-octulosonic-acid transferase: CH68_591.
8) 3-Deoxy-D-manno-octulosonyl-lipid IV(A) <=> KDO2-lipid IVA. 3-Deoxy-D-manno-octulosonyl-lipid IV(A) + CMP-3-deoxy-D-manno-octulosonate <=> KDO2-lipid IVA + CMP (R05074, EC 2.4.99.13). Catalysed by 3-deoxy-D-manno-octulosonic-acid transferase: CH68_591.
9) KDO2-lipid IVA <=> Lauroyl-KDO2-lipid IV(A). Dodecanoyl-[acyl-carrier protein] + KDO2-lipid IVA <=> Lauroyl-KDO2-lipid IV(A) + Acyl-carrier protein (R05146, EC 2.3.1.241). Catalysed by Kdo2-lipid IVA lauroyltransferase/acyltransferase: CH68_178, CH68_179.
10) Lauroyl-KDO2-lipid IV(A) <=> KDO2-lipid A. Reaction R05075. No gene is listed for this step.

Glycolysis (Embden-Meyerhof pathway), glucose => pyruvate (module M00001, partly present):
1) alpha-D-Glucose <=> alpha-D-Glucose 6-phosphate. Reaction R01786 (glk, CH68_1382, CH68_1657), as in step 1 of module M00549.
2) alpha-D-Glucose 6-phosphate <=> D-Fructose 6-phosphate (R13199, EC 5.3.1.9). Catalysed by glucose-6-phosphate isomerase: pgi (CH68_1601).
3) D-Fructose 6-phosphate <=> D-Fructose 1,6-bisphosphate. Reaction R00756 or R05805. No gene is listed for this step.
4) D-Fructose 1,6-bisphosphate <=> Glycerone phosphate + D-Glyceraldehyde 3-phosphate. Reaction R01068 (fba), as in step 7 of module M00003.
5) Glycerone phosphate <=> D-Glyceraldehyde 3-phosphate. Reaction R01015 (tpiA), as in step 6 of module M00003.
6) D-Glyceraldehyde 3-phosphate <=> 3-Phospho-D-glyceroyl phosphate. Reaction R01061 (gap), as in step 5 of module M00003.
7) 3-Phospho-D-glyceroyl phosphate <=> 3-Phospho-D-glycerate. Reaction R01512 (CH68_1233), as in step 4 of module M00003.
8) 3-Phospho-D-glycerate <=> 2-Phospho-D-glycerate. Reaction R01518 (gpmI), as in step 3 of module M00003.
9) 2-Phospho-D-glycerate <=> Phosphoenolpyruvate. Reaction R00658 (eno), as in step 2 of module M00003.
10) Phosphoenolpyruvate <=> Pyruvate. ATP + Pyruvate <=> ADP + Phosphoenolpyruvate (R00200, EC 2.7.1.40). Catalysed by pyruvate kinase: pyk (CH68_1234).

Heme biosynthesis, plants and bacteria, glutamate => heme (module M00121, partly present):
1) L-Glutamate <=> L-Glutamyl-tRNA(Glu). tRNA(Glu) + L-Glutamate + ATP <=> L-Glutamyl-tRNA(Glu) + Diphosphate + AMP (R05578, EC 6.1.1.17). Catalysed by glutamyl-tRNA synthetase: gltX (CH68_229).
2) L-Glutamyl-tRNA(Glu) <=> (S)-4-Amino-5-oxopentanoate. L-Glutamyl-tRNA(Glu) + NADPH + H+ <=> (S)-4-Amino-5-oxopentanoate + tRNA(Glu) + NADP+ (R04109, EC 1.2.1.70). Catalysed by glutamyl-tRNA reductase: hemA (CH68_1867).
3) (S)-4-Amino-5-oxopentanoate <=> 5-Aminolevulinate. 5-Aminolevulinate <=> (S)-4-Amino-5-oxopentanoate (R02272, EC 5.4.3.8). Catalysed by glutamate-1-semialdehyde 2,1-aminomutase: hemL (CH68_1389).
4) 5-Aminolevulinate <=> Porphobilinogen. 2 5-Aminolevulinate <=> Porphobilinogen + 2 H2O (R00036, EC 4.2.1.24). Catalysed by porphobilinogen synthase: CH68_1734.
5) Porphobilinogen <=> Hydroxymethylbilane. 4 Porphobilinogen + H2O <=> Hydroxymethylbilane + 4 Ammonia (R00084, EC 2.5.1.61). Catalysed by hydroxymethylbilane synthase: hemC (CH68_144).
6) Hydroxymethylbilane <=> Uroporphyrinogen III. Hydroxymethylbilane <=> Uroporphyrinogen III + H2O (R03165, EC 4.2.1.75). Catalysed by uroporphyrinogen-III synthase: CH68_706.
7) Uroporphyrinogen III <=> Coproporphyrinogen III. Uroporphyrinogen III <=> Coproporphyrinogen III + 4 CO2 (R03197, EC 4.1.1.37). Catalysed by uroporphyrinogen decarboxylase: hemE (CH68_1966).
8) Coproporphyrinogen III <=> Protoporphyrinogen IX. Coproporphyrinogen III + Oxygen <=> Protoporphyrinogen IX + 2 CO2 + 2 H2O (R03220, EC 1.3.3.3). Catalysed by coproporphyrinogen III oxidase: CH68_1096.
9) Protoporphyrinogen IX <=> Protoporphyrin. Reaction R03222 or R09489 or R12605. No gene is listed for this step.
10) Protoporphyrin <=> Heme. Protoporphyrin + Fe2+ <=> Heme + 2 H+ (R00310, EC 4.98.1.1). Catalysed by protoporphyrin/coproporphyrin ferrochelatase: hemH (CH68_887).

Riboflavin biosynthesis, plants and bacteria, GTP => riboflavin/FMN/FAD (module M00125, partly present):
1) GTP <=> 2,5-Diamino-6-(5-phospho-D-ribosylamino)pyrimidin-4(3H)-one. GTP + 4 H2O <=> Formate + 2,5-Diamino-6-(5-phospho-D-ribosylamino)pyrimidin-4(3H)-one + 2 Orthophosphate (R00425, EC 3.5.4.25). Catalysed by 3,4-dihydroxy 2-butanone 4-phosphate synthase / GTP cyclohydrolase II: ribB (CH68_69).
2) 2,5-Diamino-6-(5-phospho-D-ribosylamino)pyrimidin-4(3H)-one <=> 5-Amino-6-(5'-phosphoribosylamino)uracil. 2,5-Diamino-6-(5-phospho-D-ribosylamino)pyrimidin-4(3H)-one + H2O <=> 5-Amino-6-(5'-phosphoribosylamino)uracil + Ammonia (R03459, EC 3.5.4.26). Catalysed by diaminohydroxyphosphoribosylaminopyrimidine deaminase / 5-amino-6-(5-phosphoribosylamino)uracil reductase: ribD (CH68_71).
3) 5-Amino-6-(5'-phosphoribosylamino)uracil <=> 5-Amino-6-(5'-phospho-D-ribitylamino)uracil. 5-Amino-6-(5'-phospho-D-ribitylamino)uracil + NADP+ <=> 5-Amino-6-(5'-phosphoribosylamino)uracil + NADPH + H+ (R03458, EC 1.1.1.193). Catalysed by diaminohydroxyphosphoribosylaminopyrimidine deaminase / 5-amino-6-(5-phosphoribosylamino)uracil reductase: ribD.
4) 5-Amino-6-(5'-phospho-D-ribitylamino)uracil <=> 5-Amino-6-(1-D-ribitylamino)uracil. Reaction R07280. No gene is listed for this step.
5) New starting compound: D-Ribulose 5-phosphate <=> L-3,4-Dihydroxybutan-2-one 4-phosphate. D-Ribulose 5-phosphate <=> L-3,4-Dihydroxybutan-2-one 4-phosphate + Formate (R07281, EC 4.1.99.12). Catalysed by 3,4-dihydroxy 2-butanone 4-phosphate synthase / GTP cyclohydrolase II: ribB.
6) 5-Amino-6-(1-D-ribitylamino)uracil + L-3,4-Dihydroxybutan-2-one 4-phosphate <=> 6,7-Dimethyl-8-(D-ribityl)lumazine. 5-Amino-6-(1-D-ribitylamino)uracil + L-3,4-Dihydroxybutan-2-one 4-phosphate <=> 6,7-Dimethyl-8-(D-ribityl)lumazine + 2 H2O + Orthophosphate (R04457, EC 2.5.1.78). Catalysed by 6,7-dimethyl-8-ribityllumazine synthase: ribH (CH68_68).
7) 6,7-Dimethyl-8-(D-ribityl)lumazine <=> Riboflavin. 2 6,7-Dimethyl-8-(D-ribityl)lumazine <=> Riboflavin + 5-Amino-6-(1-D-ribitylamino)uracil (R00066, EC 2.5.1.9). Catalysed by riboflavin synthase: ribE (CH68_70).
8) Riboflavin <=> FMN. ATP + Riboflavin <=> ADP + FMN (R00549, EC 2.7.1.26). Catalysed by riboflavin kinase / FMN adenylyltransferase: ribF (CH68_461).
9) FMN <=> FAD. ATP + FMN <=> Diphosphate + FAD (R00161, EC 2.7.7.2). Catalysed by riboflavin kinase / FMN adenylyltransferase: ribF.

Ubiquinone biosynthesis, prokaryotes, chorismate (+ polyprenyl-PP) => ubiquinol (module M00117, partly present):
1) Chorismate <=> 4-Hydroxybenzoate. 4-Hydroxybenzoate + Pyruvate <=> Chorismate (R01302, EC 4.1.3.40). Catalysed by chorismate lyase: CH68_379.
2) 4-Hydroxybenzoate + all-trans-Polyprenyl diphosphate <=> 4-Hydroxy-3-polyprenylbenzoate. all-trans-Polyprenyl diphosphate + 4-Hydroxybenzoate <=> 4-Hydroxy-3-polyprenylbenzoate + Diphosphate (R05000, EC 2.5.1.39). Catalysed by 4-hydroxybenzoate polyprenyltransferase: ubiA (CH68_378).
3) 4-Hydroxy-3-polyprenylbenzoate <=> 2-Polyprenylphenol. Reaction R04985. No gene is listed for this step.
4) 2-Polyprenylphenol <=> 2-Polyprenyl-6-hydroxyphenol. 2-Polyprenylphenol + NADPH + H+ + Oxygen <=> 2-Polyprenyl-6-hydroxyphenol + NADP+ + H2O (R08768, EC 1.14.13.240). Catalysed by 2-polyprenylphenol 6-hydroxylase: CH68_785.
5) 2-Polyprenyl-6-hydroxyphenol <=> 2-Polyprenyl-6-methoxyphenol. 2-Polyprenyl-6-hydroxyphenol + S-Adenosyl-L-methionine <=> 2-Polyprenyl-6-methoxyphenol + S-Adenosyl-L-homocysteine (R08769, EC 2.1.1.222). Catalysed by 2-polyprenyl-6-hydroxyphenyl methylase / 3-demethylubiquinone-9 3-methyltransferase: ubiG (CH68_1770).
6) 2-Polyprenyl-6-methoxyphenol <=> 2-Methoxy-6-all-trans-polyprenyl-1,4-benzoquinol. 2-Polyprenyl-6-methoxyphenol + Oxygen <=> 2-Methoxy-6-all-trans-polyprenyl-1,4-benzoquinol + H2O (R12658, EC 1.14.13.-). Catalysed by 2-octaprenyl-6-methoxyphenol hydroxylase: CH68_784.
7) 2-Methoxy-6-all-trans-polyprenyl-1,4-benzoquinol <=> 5-Methoxy-2-methyl-3-(all-trans-polyprenyl)benzene-1,4-diol. S-Adenosyl-L-methionine + 2-Methoxy-6-all-trans-polyprenyl-1,4-benzoquinol <=> S-Adenosyl-L-homocysteine + 5-Methoxy-2-methyl-3-(all-trans-polyprenyl)benzene-1,4-diol (R09737, EC 2.1.1.201). Catalysed by demethylmenaquinone methyltransferase / 2-methoxy-6-polyprenyl-1,4-benzoquinol methylase: CH68_430.
8) 5-Methoxy-2-methyl-3-(all-trans-polyprenyl)benzene-1,4-diol <=> 3-Demethylubiquinol. 5-Methoxy-2-methyl-3-(all-trans-polyprenyl)benzene-1,4-diol + Reduced acceptor + Oxygen <=> 3-Demethylubiquinol + Acceptor + H2O (R12067, EC 1.14.99.60). Catalysed by 3-demethoxyubiquinol 3-hydroxylase: CH68_1061.
9) 3-Demethylubiquinol <=> Ubiquinol. S-Adenosyl-L-methionine + 3-Demethylubiquinol <=> S-Adenosyl-L-homocysteine + Ubiquinol (R12657, EC 2.1.1.64). Catalysed by 2-polyprenyl-6-hydroxyphenyl methylase / 3-demethylubiquinone-9 3-methyltransferase: ubiG.

C5 isoprenoid biosynthesis, non-mevalonate pathway (module M00096, partly present):
1) D-Glyceraldehyde 3-phosphate + Pyruvate <=> 1-Deoxy-D-xylulose 5-phosphate. Pyruvate + D-Glyceraldehyde 3-phosphate <=> 1-Deoxy-D-xylulose 5-phosphate + CO2 (R05636, EC 2.2.1.7). Catalysed by 1-deoxy-D-xylulose-5-phosphate synthase: dxs (CH68_1149).
2) 1-Deoxy-D-xylulose 5-phosphate <=> 2-C-Methyl-D-erythritol 4-phosphate. 2-C-Methyl-D-erythritol 4-phosphate + NADP+ <=> 1-Deoxy-D-xylulose 5-phosphate + NADPH + H+ (R05688, EC 1.1.1.267). Catalysed by 1-deoxy-D-xylulose-5-phosphate reductoisomerase: dxr (CH68_577).
3) 2-C-Methyl-D-erythritol 4-phosphate <=> 4-(Cytidine 5'-diphospho)-2-C-methyl-D-erythritol. 2-C-Methyl-D-erythritol 4-phosphate + CTP <=> 4-(Cytidine 5'-diphospho)-2-C-methyl-D-erythritol + Diphosphate (R05633, EC 2.7.7.60). Catalysed by 2-C-methyl-D-erythritol 4-phosphate cytidylyltransferase: ispD (CH68_1651).
4) 4-(Cytidine 5'-diphospho)-2-C-methyl-D-erythritol <=> 2-Phospho-4-(cytidine 5'-diphospho)-2-C-methyl-D-erythritol. 4-(Cytidine 5'-diphospho)-2-C-methyl-D-erythritol + ATP <=> 2-Phospho-4-(cytidine 5'-diphospho)-2-C-methyl-D-erythritol + ADP (R05634, EC 2.7.1.148). Catalysed by 4-diphosphocytidyl-2-C-methyl-D-erythritol kinase: ispE (CH68_156).
5) 2-Phospho-4-(cytidine 5'-diphospho)-2-C-methyl-D-erythritol <=> 2-C-Methyl-D-erythritol 2,4-cyclodiphosphate. 2-Phospho-4-(cytidine 5'-diphospho)-2-C-methyl-D-erythritol <=> 2-C-Methyl-D-erythritol 2,4-cyclodiphosphate + CMP (R05637, EC 4.6.1.12). Catalysed by 2-C-methyl-D-erythritol 2,4-cyclodiphosphate synthase: ispF (CH68_899).
6) 2-C-Methyl-D-erythritol 2,4-cyclodiphosphate <=> 1-Hydroxy-2-methyl-2-butenyl 4-diphosphate. 2-C-Methyl-D-erythritol 2,4-cyclodiphosphate + 2 Reduced ferredoxin <=> 1-Hydroxy-2-methyl-2-butenyl 4-diphosphate + H2O + 2 Oxidized ferredoxin (R08689, EC 1.17.7.1). Catalysed by (E)-4-hydroxy-3-methylbut-2-enyl-diphosphate synthase: ispG (CH68_944). Alternatively: 1-Hydroxy-2-methyl-2-butenyl 4-diphosphate + H2O + Oxidized flavodoxin <=> 2-C-Methyl-D-erythritol 2,4-cyclodiphosphate + Reduced flavodoxin (R10859, EC 1.17.7.3). Catalysed by (E)-4-hydroxy-3-methylbut-2-enyl-diphosphate synthase: ispG.
7) 1-Hydroxy-2-methyl-2-butenyl 4-diphosphate <=> Isopentenyl diphosphate. 1-Hydroxy-2-methyl-2-butenyl 4-diphosphate + 2 Reduced ferredoxin + 2 H+ <=> Isopentenyl diphosphate + 2 Oxidized ferredoxin + H2O (R05884, EC 1.17.7.4). Catalysed by 4-hydroxy-3-methylbut-2-en-1-yl diphosphate reductase: ispH (CH68_346).
8) Isopentenyl diphosphate <=> Dimethylallyl diphosphate. Reaction R01123. No gene is listed for this step.

De novo pyrimidine biosynthesis, glutamine (+ PRPP) => UMP (module M00051, partly present):
1) L-Glutamine <=> Carbamoyl phosphate. 2 ATP + L-Glutamine + HCO3- + H2O <=> 2 ADP + Orthophosphate + L-Glutamate + Carbamoyl phosphate (R00575, EC 6.3.5.5). Catalysed by carbamoyl-phosphate synthase large subunit: carB (CH68_21); carbamoyl-phosphate synthase small subunit: carA (CH68_22).
2) Carbamoyl phosphate <=> N-Carbamoyl-L-aspartate. Carbamoyl phosphate + L-Aspartate <=> Orthophosphate + N-Carbamoyl-L-aspartate (R01397, EC 2.1.3.2). Catalysed by aspartate carbamoyltransferase catalytic subunit: pyrB (CH68_20).
3) N-Carbamoyl-L-aspartate <=> (S)-Dihydroorotate. (S)-Dihydroorotate + H2O <=> N-Carbamoyl-L-aspartate (R01993, EC 3.5.2.3). Catalysed by dihydroorotase: CH68_26.
4) (S)-Dihydroorotate <=> Orotate. (S)-Dihydroorotate + Quinone <=> Orotate + Hydroquinone (R01868, EC 1.3.5.2). Catalysed by dihydroorotate dehydrogenase: CH68_39.
5) Orotate + 5-Phospho-alpha-D-ribose 1-diphosphate <=> Orotidine 5'-phosphate. Orotidine 5'-phosphate + Diphosphate <=> Orotate + 5-Phospho-alpha-D-ribose 1-diphosphate (R01870, EC 2.4.2.10). Catalysed by orotate phosphoribosyltransferase: pyrE (CH68_545).
6) Orotidine 5'-phosphate <=> UMP. Orotidine 5'-phosphate <=> UMP + CO2 (R00965, EC 4.1.1.23). Catalysed by orotidine-5'-phosphate decarboxylase: pyrF (CH68_38).

NAD biosynthesis, aspartate => quinolinate => NAD (module M00115, partly present):
1) L-Aspartate <=> Iminoaspartate. L-Aspartate + Oxygen <=> Iminoaspartate + Hydrogen peroxide (R00481, EC 1.4.3.16). Catalysed by L-aspartate oxidase: nadB (CH68_1508).
2) Iminoaspartate <=> Quinolinate. Quinolinate + 2 H2O + Orthophosphate <=> Iminoaspartate + Glycerone phosphate (R04292, EC 2.5.1.72). Catalysed by quinolinate synthase: nadA (CH68_1510).
3) Quinolinate <=> Nicotinate D-ribonucleotide. Nicotinate D-ribonucleotide + Diphosphate + CO2 <=> Quinolinate + 5-Phospho-alpha-D-ribose 1-diphosphate (R03348, EC 2.4.2.19). Catalysed by nicotinate-nucleotide pyrophosphorylase (carboxylating): nadC (CH68_1509).
4) Nicotinate D-ribonucleotide <=> Deamino-NAD+. ATP + Nicotinate D-ribonucleotide <=> Diphosphate + Deamino-NAD+ (R03005, EC 2.7.7.1). Catalysed by bifunctional NMN adenylyltransferase/nudix hydrolase: CH68_487.
5) Deamino-NAD+ <=> NAD+. ATP + Deamino-NAD+ + Ammonia <=> AMP + Diphosphate + NAD+ (R00189, EC 6.3.1.5). Catalysed by NAD+ synthase: nadE (CH68_742).

Pantothenate biosynthesis, valine/L-aspartate => pantothenate (module M00119, partly present):
1) L-Valine <=> 3-Methyl-2-oxobutanoic acid. Reaction R01214 (ilvE), as in step 5 of module M00019.
2) 3-Methyl-2-oxobutanoic acid <=> 2-Dehydropantoate. 5,10-Methylenetetrahydrofolate + 3-Methyl-2-oxobutanoic acid + H2O <=> Tetrahydrofolate + 2-Dehydropantoate (R01226, EC 2.1.2.11). Catalysed by 3-methyl-2-oxobutanoate hydroxymethyltransferase: panB (CH68_728).
3) 2-Dehydropantoate <=> (R)-Pantoate. (R)-Pantoate + NADP+ <=> 2-Dehydropantoate + NADPH + H+ (R02472, EC 1.1.1.169). Catalysed by 2-dehydropantoate 2-reductase: CH68_729.
4) New starting compound: L-Aspartate <=> beta-Alanine. L-Aspartate <=> beta-Alanine + CO2 (R00489, EC 4.1.1.11, 4.1.1.15). Catalysed by aspartate 1-decarboxylase: panD (CH68_726); glutamate decarboxylase: CH68_2018.
5) (R)-Pantoate + beta-Alanine <=> Pantothenate. ATP + (R)-Pantoate + beta-Alanine <=> AMP + Diphosphate + Pantothenate (R02473, EC 6.3.2.1). Catalysed by pantoate--beta-alanine ligase: panC (CH68_727).

Phenylalanine biosynthesis, chorismate => phenylpyruvate => phenylalanine (module M00024, partly present):
1) Chorismate <=> Prephenate (R01715, EC 5.4.99.5). Catalysed by chorismate mutase: CH68_36; chorismate mutase: aroH (CH68_347).
2) Prephenate <=> Phenylpyruvate. Prephenate <=> Phenylpyruvate + H2O + CO2 (R01373, EC 4.2.1.51, 4.2.1.91). Catalysed by cyclohexadienyl dehydratase: CH68_197; prephenate dehydratase: pheA (CH68_1443).
3) Phenylpyruvate <=> L-Phenylalanine. L-Phenylalanine + 2-Oxoglutarate <=> Phenylpyruvate + L-Glutamate (R00694, EC 2.6.1.1). Catalysed by aspartate aminotransferase: CH68_411, CH68_851.

Tyrosine biosynthesis, chorismate => HPP => tyrosine (module M00025, partly present):
1) Chorismate <=> Prephenate. Reaction R01715 (CH68_36, aroH), as in step 1 of module M00024.
2) Prephenate <=> 3-(4-Hydroxyphenyl)pyruvate. Prephenate + NAD+ <=> 3-(4-Hydroxyphenyl)pyruvate + CO2 + NADH + H+ (R01728, EC 1.3.1.12). Catalysed by prephenate dehydrogenase: CH68_41.
3) 3-(4-Hydroxyphenyl)pyruvate <=> L-Tyrosine. L-Tyrosine + 2-Oxoglutarate <=> 3-(4-Hydroxyphenyl)pyruvate + L-Glutamate (R00734, EC 2.6.1.1). Catalysed by aspartate aminotransferase: CH68_411, CH68_851.

Polyamine biosynthesis, arginine => agmatine => putrescine => spermidine (module M00133, partly present):
1) L-Arginine <=> Agmatine. L-Arginine <=> Agmatine + CO2 (R00566, EC 4.1.1.19). Catalysed by arginine decarboxylase: CH68_537.
2) Agmatine <=> Putrescine. Reaction R01157. No gene is listed for this step.
3) New starting compound: S-Adenosyl-L-methionine <=> S-Adenosylmethioninamine. S-Adenosyl-L-methionine + H+ <=> S-Adenosylmethioninamine + CO2 (R00178, EC 4.1.1.50). Catalysed by S-adenosylmethionine decarboxylase: speD (CH68_534).
4) S-Adenosylmethioninamine + Putrescine <=> Spermidine. S-Adenosylmethioninamine + Putrescine <=> 5'-Methylthioadenosine + Spermidine (R01920, EC 2.5.1.16). Catalysed by spermidine synthase: speE (CH68_535).

C1-unit interconversion, prokaryotes (module M00140, partly present):
1) Tetrahydrofolate <=> 5,10-Methylenetetrahydrofolate. 5,10-Methylenetetrahydrofolate + Glycine + H2O <=> Tetrahydrofolate + L-Serine (R00945, EC 2.1.2.1). Catalysed by glycine hydroxymethyltransferase: CH68_760.
2) 5,10-Methylenetetrahydrofolate <=> 5,10-Methenyltetrahydrofolate. 5,10-Methylenetetrahydrofolate + NADP+ <=> 5,10-Methenyltetrahydrofolate + NADPH (R01220, EC 1.5.1.5). Catalysed by methylenetetrahydrofolate dehydrogenase (NADP+) / methenyltetrahydrofolate cyclohydrolase: folD (CH68_418).
3) 5,10-Methenyltetrahydrofolate <=> 10-Formyltetrahydrofolate. 5,10-Methenyltetrahydrofolate + H2O <=> 10-Formyltetrahydrofolate + H+ (R01655, EC 3.5.4.9). Catalysed by methylenetetrahydrofolate dehydrogenase (NADP+) / methenyltetrahydrofolate cyclohydrolase: folD.
4) 10-Formyltetrahydrofolate <=> Tetrahydrofolate. Reaction R00943. No gene is listed for this step.

Leucine biosynthesis, 2-oxoisovalerate => 2-oxoisocaproate (module M00432, partly present):
1) 3-Methyl-2-oxobutanoic acid + Acetyl-CoA <=> alpha-Isopropylmalate. alpha-Isopropylmalate + CoA <=> Acetyl-CoA + 3-Methyl-2-oxobutanoic acid + H2O (R01213, EC 2.3.3.13). Catalysed by 2-isopropylmalate synthase: CH68_130.
2) alpha-Isopropylmalate => (2R,3S)-3-Isopropylmalate. alpha-Isopropylmalate <=> 2-Isopropylmaleate + H2O (R03968, EC 4.2.1.33). Catalysed by 3-isopropylmalate/(R)-2-methylmalate dehydratase large subunit: leuC (CH68_2046); 3-isopropylmalate/(R)-2-methylmalate dehydratase small subunit: leuD (CH68_2045). Then: (2R,3S)-3-Isopropylmalate <=> 2-Isopropylmaleate + H2O (R04001, EC 4.2.1.33). Catalysed by 3-isopropylmalate/(R)-2-methylmalate dehydratase large subunit: leuC; 3-isopropylmalate/(R)-2-methylmalate dehydratase small subunit: leuD.
3) (2R,3S)-3-Isopropylmalate <=> 4-Methyl-2-oxopentanoate. Reaction R04426 then R01652. No gene is listed for this step.

C10-C20 isoprenoid biosynthesis, bacteria (module M00364, partly present):
1) Dimethylallyl diphosphate + Isopentenyl diphosphate <=> Geranyl diphosphate. Dimethylallyl diphosphate + Isopentenyl diphosphate <=> Diphosphate + Geranyl diphosphate (R01658, EC 2.5.1.1). Catalysed by farnesyl diphosphate synthase: CH68_590.
2) Geranyl diphosphate + Isopentenyl diphosphate <=> trans,trans-Farnesyl diphosphate. Geranyl diphosphate + Isopentenyl diphosphate <=> Diphosphate + trans,trans-Farnesyl diphosphate (R02003, EC 2.5.1.10). Catalysed by farnesyl diphosphate synthase: CH68_590.
3) trans,trans-Farnesyl diphosphate + Isopentenyl diphosphate <=> Geranylgeranyl diphosphate. Reaction R02061. No gene is listed for this step.

dTDP-L-Rha biosynthesis, Glc-1P => dTDP-L-Rha (module M00793, partly present):
1) D-Glucose 1-phosphate <=> dTDP-glucose. dTTP + D-Glucose 1-phosphate <=> Diphosphate + dTDP-glucose (R02328, EC 2.7.7.24). Catalysed by glucose-1-phosphate thymidylyltransferase: rfbA (CH68_652).
2) dTDP-glucose <=> dTDP-4-oxo-6-deoxy-D-glucose. dTDP-glucose <=> dTDP-4-oxo-6-deoxy-D-glucose + H2O (R06513, EC 4.2.1.46). Catalysed by dTDP-glucose 4,6-dehydratase: rfbB (CH68_653).
3) dTDP-4-oxo-6-deoxy-D-glucose <=> dTDP-4-dehydro-beta-L-rhamnose. Reaction R06514. No gene is listed for this step.
4) dTDP-4-dehydro-beta-L-rhamnose <=> dTDP-L-rhamnose. Reaction R02777. No gene is listed for this step.

Further reactions:
3-Oxo-OPC8-CoA <=> OPC6-CoA. OPC6-CoA + Acetyl-CoA <=> CoA + 3-Oxo-OPC8-CoA (R07891, EC 2.3.1.16). Catalysed by acetyl-CoA acyltransferase: CH68_630.
3-Oxo-OPC6-CoA <=> OPC4-CoA. OPC4-CoA + Acetyl-CoA <=> CoA + 3-Oxo-OPC6-CoA (R07895, EC 2.3.1.16). Catalysed by acetyl-CoA acyltransferase: CH68_630.
3-Oxo-OPC4-CoA <=> (+)-7-Isojasmonic acid CoA. (+)-7-Isojasmonic acid CoA + Acetyl-CoA <=> CoA + 3-Oxo-OPC4-CoA (R07899, EC 2.3.1.16). Catalysed by acetyl-CoA acyltransferase: CH68_630.
Pyruvate <=> Phosphoenolpyruvate. ATP + Pyruvate + Orthophosphate <=> AMP + Phosphoenolpyruvate + Diphosphate (R00206, EC 2.7.9.1). Catalysed by pyruvate, orthophosphate dikinase: ppdK (CH68_133).
2-Oxoglutarate <=> L-Glutamate. L-Glutamate + NADP+ + H2O <=> 2-Oxoglutarate + Ammonia + NADPH + H+ (R00248, EC 1.4.1.4). Catalysed by glutamate dehydrogenase (NADP+): gdh (CH68_284).
D-Erythrose 4-phosphate + Glycerone phosphate <=> Sedoheptulose 1,7-bisphosphate. Sedoheptulose 1,7-bisphosphate <=> Glycerone phosphate + D-Erythrose 4-phosphate (R01829, EC 4.1.2.13). Catalysed by fructose-bisphosphate aldolase, class II: fba.
L-Methionine <=> S-Adenosyl-L-methionine. Orthophosphate + Diphosphate + S-Adenosyl-L-methionine <=> ATP + L-Methionine + H2O (R00177, EC 2.5.1.6). Catalysed by S-adenosylmethionine synthetase: metK (CH68_1884).
5'-Methylthioadenosine <=> 5-Methylthio-D-ribose. 5'-Methylthioadenosine + H2O <=> Adenine + 5-Methylthio-D-ribose (R01401, EC 3.2.2.9). Catalysed by adenosylhomocysteine/aminodeoxyfutalosine nucleosidase: mtnN (CH68_499).
5'-Methylthioadenosine <=> S-Methyl-5-thio-D-ribose 1-phosphate. 5'-Methylthioadenosine + Orthophosphate <=> Adenine + S-Methyl-5-thio-D-ribose 1-phosphate (R01402, EC 2.4.2.28). Catalysed by purine-nucleoside/S-methyl-5'-thioadenosine phosphorylase / adenosine deaminase: CH68_945.
D-Glycerate <=> 2-Phospho-D-glycerate. D-Glycerate + ATP <=> 2-Phospho-D-glycerate + ADP (R08572, EC 2.7.1.165). Catalysed by glycerate 2-kinase: CH68_1584.
alpha-D-Glucose 6-phosphate <=> beta-D-Glucose 6-phosphate (R02739, EC 5.3.1.9). Catalysed by glucose-6-phosphate isomerase: pgi.
2-Phosphoglycolate <=> Glycolate. 2-Phosphoglycolate + H2O <=> Glycolate + Orthophosphate (R01334, EC 3.1.3.18). Catalysed by phosphoglycolate phosphatase: CH68_1698.
Glycolate + Oxygen <=> Glyoxylate + Hydrogen peroxide (R00475, EC 1.1.3.15). Catalysed by glycolate dehydrogenase FAD-linked subunit: CH68_854.
Uridine <=> alpha-D-Ribose 1-phosphate. Uridine + Orthophosphate <=> Uracil + alpha-D-Ribose 1-phosphate (R01876, EC 2.4.2.3). Catalysed by uridine phosphorylase: CH68_1612.
Guanosine <=> alpha-D-Ribose 1-phosphate. Guanosine + Orthophosphate <=> Guanine + alpha-D-Ribose 1-phosphate (R02147, EC 2.4.2.1). Catalysed by purine-nucleoside phosphorylase: deoD (CH68_1588); purine-nucleoside/S-methyl-5'-thioadenosine phosphorylase / adenosine deaminase: CH68_945.
Demethylmenaquinol <=> Menaquinol. Demethylmenaquinol + S-Adenosyl-L-methionine <=> Menaquinol + S-Adenosyl-L-homocysteine (R09736, EC 2.1.1.163). Catalysed by demethylmenaquinone methyltransferase / 2-methoxy-6-polyprenyl-1,4-benzoquinol methylase: CH68_430.
meso-2,6-Diaminoheptanedioate <=> L-Lysine. meso-2,6-Diaminoheptanedioate <=> L-Lysine + CO2 (R00451, EC 4.1.1.20). Catalysed by diaminopimelate decarboxylase: CH68_1989, lysA (CH68_287).
3-Oxoadipyl-CoA <=> Succinyl-CoA. Succinyl-CoA + Acetyl-CoA <=> CoA + 3-Oxoadipyl-CoA (R00829, EC 2.3.1.16). Catalysed by acetyl-CoA acyltransferase: CH68_630.
Coproporphyrin III <=> Fe-coproporphyrin III. Fe-coproporphyrin III + 2 H+ <=> Coproporphyrin III + Fe2+ (R11329, EC 4.99.1.9). Catalysed by protoporphyrin/coproporphyrin ferrochelatase: hemH.
(Z)-But-2-ene-1,2,3-tricarboxylate <=> (2S,3R)-3-Hydroxybutane-1,2,3-tricarboxylate. (2S,3R)-3-Hydroxybutane-1,2,3-tricarboxylate <=> (Z)-But-2-ene-1,2,3-tricarboxylate + H2O (R04425, EC 4.2.1.99). Catalysed by aconitate hydratase A / 2-methylisocitrate dehydratase: acnA.
L-Leucine <=> 4-Methyl-2-oxopentanoate. L-Leucine + 2-Oxoglutarate <=> 4-Methyl-2-oxopentanoate + L-Glutamate (R01090, EC 2.6.1.42). Catalysed by branched-chain amino acid aminotransferase: ilvE.
Oxaloacetate <=> L-Aspartate. L-Aspartate + 2-Oxoglutarate <=> Oxaloacetate + L-Glutamate (R00355, EC 2.6.1.1). Catalysed by aspartate aminotransferase: CH68_411, CH68_851.
Anthraniloyl-CoA <=> 2-Methylquinolin-4-ol. Anthraniloyl-CoA + 2 Malonyl-CoA <=> 2-Methylquinolin-4-ol + 3 CO2 + 3 CoA (R12049, EC 2.3.1.-). Catalysed by acyl carrier protein: acpP (CH68_1224).
Indoleglycerol phosphate <=> Indole. Indoleglycerol phosphate <=> Indole + D-Glyceraldehyde 3-phosphate (R02340, EC 4.2.1.20). Catalysed by tryptophan synthase alpha chain: trpA; tryptophan synthase beta chain: trpB.
Acetate <=> Acetyl-CoA. ATP + Acetate + CoA <=> AMP + Diphosphate + Acetyl-CoA (R00235, EC 6.2.1.1). Catalysed by acetyl-CoA synthetase: CH68_1466.
